Path2Models BMID000000141076: Atrazine degradation
Organism: Thermodesulfatator indicus (strain DSM 15286 / JCM 11887 / CIR29812)
1 reaction and 6 genes.
The model assigns no subsystems; reactions are grouped by the KEGG pathway of their KEGG reaction, so a group may be only a fragment of its pathway. Arrows are two-way because the pipeline did not curate directions.

1. Urea amidohydrolase, EC 3.5.1.5
   2 H(+) + urea + H2O <=> CO(2) + 2 NH4(+)  (intracellular)
   Genes: Thein_1137 or Thein_1138 or Thein_1139 or MetaCyc_GI6G_1167_MONOMER or MetaCyc_GI6G_1168_MONOMER or MetaCyc_GI6G_1169_MONOMER
   KEGG R00131